One subsystem of Model Exported from COBRA Toolbox (emilpaulitz/PCM), a genome-scale metabolic model of an organism or community that the file does not name: 4 reactions and 4 genes.

- H2O, water + Cys-Gly => Glycine + Cysteine in the chloroplast. L-cysteinylglycine dipeptidase (EC 3.4.11.1, 3.4.11.2, 3.4.11.23, 3.4.13.-), encoded by LOC117925236. Imported from aragem model, gpr from Uniprot
- Adenosine 5-triphosphate + Glycine + gamma-L-Glutamyl-L-cysteine => Adenosine 5-diphosphate + Orthophosphate + Glutathione + 2 H+, proton in the chloroplast. gamma-L-glutamyl-L-cysteine:glycine ligase (ADP-forming) (EC 6.3.2.3), encoded by LOC117931014. Imported from aragem model, gpr from Uniprot
- Adenosine 5-triphosphate + Glutamate + Cysteine => Adenosine 5-diphosphate + Orthophosphate + gamma-L-Glutamyl-L-cysteine in the chloroplast. L-glutamate:L-cysteine gamma-ligase (ADP-forming) (EC 6.3.2.2), no gene assigned.
- 2 H2O, water + Adenosine 5-triphosphate + 5-Oxoproline => Adenosine 5-diphosphate + Orthophosphate + Glutamate + 2 H+, proton in the chloroplast. 5-oxo-L-proline amidohydrolase (ATP-hydrolysing) (EC 3.5.2.9), encoded by Potri.017G124400 or Potri.004G091000. Evidence and GPR from Uniprot or BRENDA

Subsystem: MetaCyc:gamma-glutamyl cycle (plant pathway)